AGORA2 Escherichia coli 88 1467: Beta-alanine metabolism
Organism: Escherichia coli 88 1467
8 reactions and 18 genes.

- 4-Aminobutanal + H2O + NAD+ → 4-Aminobutanoate + 2 H+ + NADH in the cytosol. Aminobutyraldehyde Dehydrogenase (EC 1.2.1.-, 1.2.1.19, 1.2.1.3), encoded by (WP_001301920.1 or WP_000153502.1 or WP_000115947.1 or WP_000048659.1 or WP_001075665.1) or BD99_RS15360 or (WP_000799956.1 or BD99_RS04980) or BD99_RS15470. Rhea 19108; KEGG R02549; MetaNetX MNXR95191.
- 4-Aminobutanal + H2O + NADP+ ⇌ 4-Aminobutanoate + 2 H+ + NADPH in the cytosol. 4-Aminobutyraldehyde:nad[c]+ oxidoreductase (EC 1.2.1.3), encoded by WP_001301920.1 or WP_000153502.1 or WP_000115947.1 or WP_001075665.1 or WP_000048659.1. MetaNetX MNXR14923.
- L-aspartate + H+ → beta-alanine + CO2 in the cytosol. Aspartate 1-Decarboxylase (EC 4.1.1.11, 4.1.1.15), encoded by 1005396.3.343.peg. Rhea 19500; KEGG R00489; MetaNetX MNXR96077.
- Anserine + H2O ⇌ 3-Methylhistidine + beta-alanine in the cytosol. beta-Alanyl-N(pai)-methyl-L-histidine hydrolase, encoded by WP_000444585.1.
- beta-Alanopine + H2O + NAD+ ⇌ beta-alanine + H+ + NADH + Pyruvate in the cytosol. N-(D-1-carboxyethyl)-beta-alanine:NAD+ oxidoreductase(beta-alanine-forming), encoded by WP_000624372.1 or BD99_RS23755.
- H2O + N-Acetyl-beta-alanine ⇌ Acetate + beta-alanine in the cytosol. N-Acetyl-beta-alanine amidohydrolase, encoded by WP_000271153.1 or WP_001301829.1 or BD99_RS20490.
- beta-Alanyl-CoA ⇌ H+ + Ammonium + acryloyl-CoA(4-) in the cytosol. beta-Alanyl-CoA cmmonia-lyase, encoded by WP_001230094.1 or BD99_RS02065.
- beta-Aminopropion aldehyde + H2O + NAD+ → beta-alanine + 2 H+ + NADH in the cytosol. Beta-Aminopropion Aldehyde:NAD+ Oxidoreductase, encoded by (WP_000153502.1 or WP_001301920.1 or WP_000048659.1 or WP_001075665.1 or WP_000115947.1) or BD99_RS15470. MetaNetX MNXR95891.

Genes: WP_001301920.1, WP_000153502.1, WP_000115947.1, WP_000048659.1, WP_001075665.1, BD99_RS15360, WP_000799956.1, BD99_RS04980, BD99_RS15470, 1005396.3.343.peg, WP_001230094.1, BD99_RS02065, WP_000444585.1, WP_000624372.1, BD99_RS23755, WP_000271153.1, WP_001301829.1, BD99_RS20490